Model Exported from COBRA Toolbox (emilpaulitz/PCM): Lightreactions (part 2 of 2)
Organism: an organism or community that the file does not name
7 reactions and 390 genes.

(continued) lcl_CM022216.1_prot_KAF7019763.1_7208 or lcl_CM022218.1_prot_KAF7028219.1_1684 or lcl_CM022218.1_prot_KAF7033477.1_7103 or lcl_CM022219.1_prot_KAF7036491.1_2499 or lcl_CM022219.1_prot_KAF7040349.1_6464 or lcl_CM022220.1_prot_KAF7042851.1_1963 or lcl_CM022222.1_prot_KAF7053701.1_1990 or lcl_CM022224.1_prot_KAF7066142.1_3365 or lcl_CM022225.1_prot_KAF7069838.1_90 or lcl_CM022225.1_prot_KAF7075362.1_5833 or lcl_CM022225.1_prot_KAF7075386.1_5860 or psbM_GeneID:803142_photosystem_II_protein_M) and (lcl_CM022215.1_prot_KAF7009351.1_4147 or lcl_CM022216.1_prot_KAF7013045.1_259 or lcl_CM022228.1_prot_KAF7088376.1_940 or psbD_GeneID:803167_photosystem_II_protein_D2) and psbC_GeneID:803153_photosystem_II_44_kDa_protein and (lcl_CM022212.1_prot_KAF6990743.1_3952 or lcl_CM022212.1_prot_KAF6991708.1_4944 or lcl_CM022213.1_prot_KAF6993501.1_921 or lcl_CM022213.1_prot_KAF6994956.1_2416 or lcl_CM022216.1_prot_KAF7019762.1_7207 or lcl_CM022219.1_prot_KAF7040069.1_6172 or lcl_CM022222.1_prot_KAF7053702.1_1991 or lcl_CM022223.1_prot_KAF7062030.1_5868 or lcl_CM022225.1_prot_KAF7069839.1_91 or lcl_CM022225.1_prot_KAF7075385.1_5859 or psbZ_GeneID:803093_photosystem_II_protein_Z) and (lcl_CM022211.1_prot_KAF6983367.1_1904 or lcl_CM022211.1_prot_KAF6986170.1_4775 or lcl_CM022211.1_prot_KAF6986180.1_4786 or lcl_CM022213.1_prot_KAF6994834.1_2292 or lcl_CM022213.1_prot_KAF6994836.1_2294 or lcl_CM022213.1_prot_KAF6994839.1_2297 or lcl_CM022214.1_prot_KAF6999197.1_1079 or lcl_CM022219.1_prot_KAF7034664.1_607 or lcl_CM022219.1_prot_KAF7036451.1_2458 or lcl_CM022223.1_prot_KAF7057217.1_916 or lcl_CM022223.1_prot_KAF7061483.1_5304 or lcl_CM022224.1_prot_KAF7063377.1_515 or lcl_CM022225.1_prot_KAF7069864.1_117 or lcl_CM022225.1_prot_KAF7069881.1_135 or lcl_CM022225.1_prot_KAF7072555.1_2915 or lcl_CM022225.1_prot_KAF7076503.1_7009 or lcl_CM022228.1_prot_KAF7091499.1_4166 or lcl_CM022228.1_prot_KAF7091517.1_4184 or lcl_CM022230.1_prot_KAF7102099.1_2920 or lcl_CM022231.1_prot_KAF7108534.1_3114 or psbJ_GeneID:803152_photosystem_II_protein_J) and (lcl_CM022211.1_prot_KAF6983366.1_1903 or lcl_CM022211.1_prot_KAF6986169.1_4774 or lcl_CM022211.1_prot_KAF6986179.1_4785 or lcl_CM022212.1_prot_KAF6988289.1_1426 or lcl_CM022213.1_prot_KAF6996335.1_3822 or lcl_CM022213.1_prot_KAF6997152.1_4663 or lcl_CM022215.1_prot_KAF7006945.1_1676 or lcl_CM022216.1_prot_KAF7016114.1_3438 or lcl_CM022216.1_prot_KAF7016122.1_3446 or lcl_CM022216.1_prot_KAF7019379.1_6813 or lcl_CM022219.1_prot_KAF7034665.1_608 or lcl_CM022219.1_prot_KAF7035183.1_1143 or lcl_CM022223.1_prot_KAF7061484.1_5305 or lcl_CM022224.1_prot_KAF7067532.1_4803 or lcl_CM022225.1_prot_KAF7069855.1_107 or lcl_CM022225.1_prot_KAF7069863.1_116 or lcl_CM022225.1_prot_KAF7069880.1_134 or lcl_CM022225.1_prot_KAF7072554.1_2914 or lcl_CM022228.1_prot_KAF7091500.1_4167 or lcl_CM022228.1_prot_KAF7091518.1_4185 or psbL_GeneID:803189_photosystem_II_protein_L) and (lcl_CM022211.1_prot_KAF6983365.1_1902 or lcl_CM022211.1_prot_KAF6986168.1_4773 or lcl_CM022211.1_prot_KAF6986178.1_4784 or lcl_CM022213.1_prot_KAF6994835.1_2293 or lcl_CM022213.1_prot_KAF6994837.1_2295 or lcl_CM022213.1_prot_KAF6996336.1_3823 or lcl_CM022215.1_prot_KAF7008479.1_3254 or lcl_CM022216.1_prot_KAF7015940.1_3256 or lcl_CM022216.1_prot_KAF7016115.1_3439 or lcl_CM022219.1_prot_KAF7034666.1_609 or lcl_CM022225.1_prot_KAF7069854.1_106 or lcl_CM022225.1_prot_KAF7069879.1_133 or lcl_CM022225.1_prot_KAF7072553.1_2913 or lcl_CM022225.1_prot_KAF7072898.1_3268 or lcl_CM022228.1_prot_KAF7089038.1_1627 or lcl_CM022228.1_prot_KAF7089046.1_1636 or lcl_CM022228.1_prot_KAF7091501.1_4168 or lcl_CM022228.1_prot_KAF7091519.1_4186 or lcl_CM022230.1_prot_KAF7102098.1_2919 or psbF_GeneID:803192_photosystem_II_protein_VI) and (lcl_CM022211.1_prot_KAF6982734.1_1255 or lcl_CM022211.1_prot_KAF6983364.1_1901 or lcl_CM022211.1_prot_KAF6986167.1_4772 or lcl_CM022211.1_prot_KAF6986177.1_4783 or lcl_CM022212.1_prot_KAF6987655.1_775 or lcl_CM022213.1_prot_KAF6994840.1_2298 or lcl_CM022213.1_prot_KAF6996337.1_3824 or lcl_CM022215.1_prot_KAF7006944.1_1675 or lcl_CM022215.1_prot_KAF7007495.1_2247 or lcl_CM022215.1_prot_KAF7008734.1_3519 or lcl_CM022216.1_prot_KAF7013990.1_1236 or lcl_CM022216.1_prot_KAF7015528.1_2829 or lcl_CM022216.1_prot_KAF7016116.1_3440 or lcl_CM022216.1_prot_KAF7016123.1_3447 or lcl_CM022218.1_prot_KAF7027495.1_921 or lcl_CM022218.1_prot_KAF7028969.1_2459 or lcl_CM022218.1_prot_KAF7030230.1_3761 or lcl_CM022219.1_prot_1142 or lcl_CM022219.1_prot_KAF7034667.1_610 or lcl_CM022219.1_prot_KAF7036907.1_2920 or lcl_CM022219.1_prot_KAF7040092.1_6195 or lcl_CM022220.1_prot_KAF7042767.1_1877 or lcl_CM022221.1_prot_KAF7048694.1_1838 or lcl_CM022222.1_prot_KAF7053448.1_1724 or lcl_CM022223.1_prot_KAF7058892.1_2632 or lcl_CM022225.1_prot_KAF7069878.1_132 or lcl_CM022225.1_prot_KAF7072552.1_2912 or lcl_CM022226.1_prot_KAF7076948.1_250 or lcl_CM022227.1_prot_KAF7084651.1_2998 or lcl_CM022227.1_prot_KAF7084652.1_3000 or lcl_CM022227.1_prot_KAF7084654.1_3002 or lcl_CM022228.1_prot_KAF7091502.1_4169 or lcl_CM022228.1_prot_KAF7091520.1_4187 or lcl_CM022229.1_prot_KAF7093550.1_1147 or lcl_CM022229.1_prot_KAF7093556.1_1154 or lcl_CM022229.1_prot_KAF7095186.1_2819 or lcl_CM022229.1_prot_KAF7097078.1_4783 or lcl_CM022230.1_prot_KAF7099831.1_573 or lcl_CM022230.1_prot_KAF7102097.1_2918 or lcl_CM022230.1_prot_KAF7104937.1_5881 or lcl_CM022230.1_prot_KAF7105313.1_6274 or lcl_CM022231.1_prot_KAF7109170.1_3774 or lcl_CM022231.1_prot_KAF7109172.1_3777 or lcl_CM022231.1_prot_KAF7109174.1_3779 or psbE_GeneID:803176_photosystem_II_protein_V) and psbB_GeneID:803181_photosystem_II_47_kDa_protein and (lcl_CM022211.1_prot_KAF6986161.1_4766 or lcl_CM022213.1_prot_KAF6994338.1_1773 or lcl_CM022213.1_prot_KAF6995542.1_3018 or lcl_CM022213.1_prot_KAF6995544.1_3020 or lcl_CM022213.1_prot_KAF6995547.1_3023 or lcl_CM022219.1_prot_KAF7035180.1_1139 or lcl_CM022222.1_prot_KAF7052289.1_529 or lcl_CM022225.1_prot_KAF7069852.1_104 or lcl_CM022225.1_prot_KAF7072559.1_2919 or lcl_CM022225.1_prot_KAF7072565.1_2925 or lcl_CM022225.1_prot_KAF7076597.1_7105 or lcl_CM022229.1_prot_KAF7094252.1_1858 or lcl_CM022229.1_prot_KAF7095876.1_3546 or lcl_CM022230.1_prot_KAF7100596.1_1357 or lcl_CM022230.1_prot_KAF7100599.1_1360 or lcl_CM022230.1_prot_KAF7102090.1_2911 or psbT_GeneID:803143_photosystem_II_protein_T) and (lcl_CM022211.1_prot_KAF6983107.1_1635 or lcl_CM022211.1_prot_KAF6986160.1_4765 or lcl_CM022213.1_prot_KAF6994337.1_1772 or lcl_CM022213.1_prot_KAF6995543.1_3019 or lcl_CM022216.1_prot_KAF7015332.1_2620 or lcl_CM022219.1_prot_KAF7035179.1_1138 or lcl_CM022222.1_prot_KAF7052275.1_515 or lcl_CM022222.1_prot_KAF7052290.1_530 or lcl_CM022225.1_prot_KAF7069859.1_111 or lcl_CM022225.1_prot_KAF7072560.1_2920 or lcl_CM022225.1_prot_KAF7072566.1_2926 or lcl_CM022225.1_prot_KAF7076598.1_7106 or lcl_CM022229.1_prot_KAF7094251.1_1857 or lcl_CM022229.1_prot_KAF7095875.1_3545 or lcl_CM022230.1_prot_KAF7102089.1_2910 or psbN_GeneID:803154_photosystem_II_protein_N) and (lcl_CM022211.1_prot_KAF6986159.1_4764 or lcl_CM022212.1_prot_KAF6987846.1_973 or lcl_CM022212.1_prot_KAF6987847.1_974 or lcl_CM022219.1_prot_KAF7034422.1_345 or lcl_CM022222.1_prot_KAF7052291.1_531 or lcl_CM022225.1_prot_KAF7069851.1_103 or lcl_CM022225.1_prot_KAF7069858.1_110 or lcl_CM022225.1_prot_KAF7072561.1_2921 or lcl_CM022225.1_prot_KAF7076599.1_7107 or lcl_CM022230.1_prot_KAF7102088.1_2909 or psbH_GeneID:803164_photosystem_II_protein_H) and At1g06680 and (lcl_CM022217.1_prot_KAF7024816.1_4946 or lcl_CM022218.1_prot_KAF7031798.1_5380 or lcl_CM022219.1_prot_KAF7038812.1_4876) and At1g67740 and At1g79040 and At2g06520 and At2g30570 and At3g21055 and At4g21280 and At5g66570)

4. Plastoquinol:oxidized-plastocyanin oxidoreductase, EC 7.1.1.6
   2 H+, proton [chloroplast] + 2 Oxidized plastocyanin [chloroplast] + Plastoquinol-9 [chloroplast] -> 2 Reduced plastocyanin [chloroplast] + Plastoquinone-9 [chloroplast] + 4 H+, proton [thylakoidLumen]

5. photosystem I, EC 1.97.1.12
   Oxidized ferredoxin + Photon + Reduced plastocyanin -> Reduced ferredoxin + Oxidized plastocyanin  (chloroplast)
   Genes: ((lcl_CM022218.1_prot_KAF7028949.1_2438 or psaB_GeneID:803182_photosystem_I_P700_chlorophyll_a_apoprotein_A2) and (lcl_CM022212.1_prot_KAF6988914.1_2058 or lcl_CM022212.1_prot_KAF6988915.1_2059 or lcl_CM022213.1_prot_KAF6994852.1_2311 or lcl_CM022218.1_prot_KAF7028950.1_2439 or lcl_CM022225.1_prot_KAF7069888.1_142 or lcl_CM022227.1_prot_KAF7084291.1_2613 or lcl_CM022227.1_prot_KAF7084672.1_3021 or psaA_GeneID:803163_photosystem_I_P700_chlorophyll_a_apoprotein_A1) and (lcl_CM022211.1_prot_KAF6986171.1_4776 or lcl_CM022211.1_prot_KAF6986181.1_4787 or lcl_CM022213.1_prot_KAF6994833.1_2291 or lcl_CM022214.1_prot_KAF7003784.1_5810 or lcl_CM022214.1_prot_KAF7003790.1_5817 or lcl_CM022216.1_prot_KAF7019885.1_7337 or lcl_CM022217.1_prot_KAF7024370.1_4486 or lcl_CM022217.1_prot_KAF7024378.1_4494 or lcl_CM022225.1_prot_KAF7069866.1_119 or lcl_CM022226.1_prot_KAF7078799.1_2159 or lcl_CM022228.1_prot_KAF7091498.1_4165 or lcl_CM022228.1_prot_KAF7091516.1_4183 or psaI_GeneID:803175_photosystem_I_subunit_VIII) and (lcl_CM022211.1_prot_KAF6986163.1_4768 or lcl_CM022212.1_prot_KAF6989302.1_2472 or lcl_CM022213.1_prot_KAF6996340.1_3827 or lcl_CM022213.1_prot_KAF6997914.1_5441 or lcl_CM022222.1_prot_KAF7052287.1_527 or lcl_CM022225.1_prot_KAF7069861.1_114 or lcl_CM022225.1_prot_KAF7069874.1_128 or lcl_CM022225.1_prot_KAF7071702.1_2035 or lcl_CM022228.1_prot_KAF7091505.1_4172 or lcl_CM022228.1_prot_KAF7091523.1_4190 or lcl_CM022230.1_prot_KAF7102094.1_2915 or psaJ_GeneID:803186_photosystem_I_subunit_IX) and (lcl_CM022212.1_prot_KAF6987926.1_1055 or lcl_CM022213.1_prot_KAF6994952.1_2412 or lcl_CM022213.1_prot_KAF6994955.1_2415 or lcl_CM022216.1_prot_KAF7013733.1_966 or lcl_CM022218.1_prot_KAF7028959.1_2448 or lcl_CM022218.1_prot_KAF7029308.1_2804 or lcl_CM022223.1_prot_KAF7059574.1_3327 or lcl_CM022224.1_prot_KAF7065816.1_3032 or lcl_CM022224.1_prot_KAF7066001.1_3224 or lcl_CM022225.1_prot_KAF7076504.1_7010 or psaC_GeneID:803185_photosystem_I_subunit_VII) and (lcl_CM022223.1_prot_KAF7061691.1_5521 or lcl_CM022223.1_prot_KAF7061697.1_5527 or lcl_CM022224.1_prot_KAF7068498.1_5800 or lcl_CM022225.1_prot_KAF7075490.1_5968) and At1g08380 and At1g30380 and At1g31330 and At1g52230 and At1g55670 and At2g20260 and At2g46820 and At4g12800 and At5g64040) or ((lcl_CM022218.1_prot_KAF7028949.1_2438 or psaB_GeneID:803182_photosystem_I_P700_chlorophyll_a_apoprotein_A2) and (lcl_CM022212.1_prot_KAF6988914.1_2058 or lcl_CM022212.1_prot_KAF6988915.1_2059 or lcl_CM022213.1_prot_KAF6994852.1_2311 or lcl_CM022218.1_prot_KAF7028950.1_2439 or lcl_CM022225.1_prot_KAF7069888.1_142 or lcl_CM022227.1_prot_KAF7084291.1_2613 or lcl_CM022227.1_prot_KAF7084672.1_3021 or psaA_GeneID:803163_photosystem_I_P700_chlorophyll_a_apoprotein_A1) and (lcl_CM022211.1_prot_KAF6986171.1_4776 or lcl_CM022211.1_prot_KAF6986181.1_4787 or lcl_CM022213.1_prot_KAF6994833.1_2291 or lcl_CM022214.1_prot_KAF7003784.1_5810 or lcl_CM022214.1_prot_KAF7003790.1_5817 or lcl_CM022216.1_prot_KAF7019885.1_7337 or lcl_CM022217.1_prot_KAF7024370.1_4486 or lcl_CM022217.1_prot_KAF7024378.1_4494 or lcl_CM022225.1_prot_KAF7069866.1_119 or lcl_CM022226.1_prot_KAF7078799.1_2159 or lcl_CM022228.1_prot_KAF7091498.1_4165 or lcl_CM022228.1_prot_KAF7091516.1_4183 or psaI_GeneID:803175_photosystem_I_subunit_VIII) and (lcl_CM022211.1_prot_KAF6986163.1_4768 or lcl_CM022212.1_prot_KAF6989302.1_2472 or lcl_CM022213.1_prot_KAF6996340.1_3827 or lcl_CM022213.1_prot_KAF6997914.1_5441 or lcl_CM022222.1_prot_KAF7052287.1_527 or lcl_CM022225.1_prot_KAF7069861.1_114 or lcl_CM022225.1_prot_KAF7069874.1_128 or lcl_CM022225.1_prot_KAF7071702.1_2035 or lcl_CM022228.1_prot_KAF7091505.1_4172 or lcl_CM022228.1_prot_KAF7091523.1_4190 or lcl_CM022230.1_prot_KAF7102094.1_2915 or psaJ_GeneID:803186_photosystem_I_subunit_IX) and (lcl_CM022212.1_prot_KAF6987926.1_1055 or lcl_CM022213.1_prot_KAF6994952.1_2412 or lcl_CM022213.1_prot_KAF6994955.1_2415 or lcl_CM022216.1_prot_KAF7013733.1_966 or lcl_CM022218.1_prot_KAF7028959.1_2448 or lcl_CM022218.1_prot_KAF7029308.1_2804 or lcl_CM022223.1_prot_KAF7059574.1_3327 or lcl_CM022224.1_prot_KAF7065816.1_3032 or lcl_CM022224.1_prot_KAF7066001.1_3224 or lcl_CM022225.1_prot_KAF7076504.1_7010 or psaC_GeneID:803185_photosystem_I_subunit_VII) and (lcl_CM022223.1_prot_KAF7061691.1_5521 or lcl_CM022223.1_prot_KAF7061697.1_5527 or lcl_CM022224.1_prot_KAF7068498.1_5800 or lcl_CM022225.1_prot_KAF7075490.1_5968) and At1g08380 and At1g30380 and At1g31330 and At1g55670 and At2g20260 and At2g46820 and At3g16140 and At4g12800 and At5g64040) or ((lcl_CM022218.1_prot_KAF7028949.1_2438 or psaB_GeneID:803182_photosystem_I_P700_chlorophyll_a_apoprotein_A2) and (lcl_CM022212.1_prot_KAF6988914.1_2058 or lcl_CM022212.1_prot_KAF6988915.1_2059 or lcl_CM022213.1_prot_KAF6994852.1_2311 or lcl_CM022218.1_prot_KAF7028950.1_2439 or lcl_CM022225.1_prot_KAF7069888.1_142 or lcl_CM022227.1_prot_KAF7084291.1_2613 or lcl_CM022227.1_prot_KAF7084672.1_3021 or psaA_GeneID:803163_photosystem_I_P700_chlorophyll_a_apoprotein_A1) and (lcl_CM022211.1_prot_KAF6986171.1_4776 or lcl_CM022211.1_prot_KAF6986181.1_4787 or lcl_CM022213.1_prot_KAF6994833.1_2291 or lcl_CM022214.1_prot_KAF7003784.1_5810 or lcl_CM022214.1_prot_KAF7003790.1_5817 or lcl_CM022216.1_prot_KAF7019885.1_7337 or lcl_CM022217.1_prot_KAF7024370.1_4486 or lcl_CM022217.1_prot_KAF7024378.1_4494 or lcl_CM022225.1_prot_KAF7069866.1_119 or lcl_CM022226.1_prot_KAF7078799.1_2159 or lcl_CM022228.1_prot_KAF7091498.1_4165 or lcl_CM022228.1_prot_KAF7091516.1_4183 or psaI_GeneID:803175_photosystem_I_subunit_VIII) and (lcl_CM022211.1_prot_KAF6986163.1_4768 or lcl_CM022212.1_prot_KAF6989302.1_2472 or lcl_CM022213.1_prot_KAF6996340.1_3827 or lcl_CM022213.1_prot_KAF6997914.1_5441 or lcl_CM022222.1_prot_KAF7052287.1_527 or lcl_CM022225.1_prot_KAF7069861.1_114 or lcl_CM022225.1_prot_KAF7069874.1_128 or lcl_CM022225.1_prot_KAF7071702.1_2035 or lcl_CM022228.1_prot_KAF7091505.1_4172 or lcl_CM022228.1_prot_KAF7091523.1_4190 or lcl_CM022230.1_prot_KAF7102094.1_2915 or psaJ_GeneID:803186_photosystem_I_subunit_IX) and (lcl_CM022212.1_prot_KAF6987926.1_1055 or lcl_CM022213.1_prot_KAF6994952.1_2412 or lcl_CM022213.1_prot_KAF6994955.1_2415 or lcl_CM022216.1_prot_KAF7013733.1_966 or lcl_CM022218.1_prot_KAF7028959.1_2448 or lcl_CM022218.1_prot_KAF7029308.1_2804 or lcl_CM022223.1_prot_KAF7059574.1_3327 or lcl_CM022224.1_prot_KAF7065816.1_3032 or lcl_CM022224.1_prot_KAF7066001.1_3224 or lcl_CM022225.1_prot_KAF7076504.1_7010 or psaC_GeneID:803185_photosystem_I_subunit_VII) and (lcl_CM022223.1_prot_KAF7061691.1_5521 or lcl_CM022223.1_prot_KAF7061697.1_5527 or lcl_CM022224.1_prot_KAF7068498.1_5800 or lcl_CM022225.1_prot_KAF7075490.1_5968) and At1g08380 and At1g30380 and At1g31330 and At1g52230 and At1g55670 and At2g46820 and At4g12800 and At4g28750 and At5g64040) or ((lcl_CM022218.1_prot_KAF7028949.1_2438 or psaB_GeneID:803182_photosystem_I_P700_chlorophyll_a_apoprotein_A2) and (lcl_CM022212.1_prot_KAF6988914.1_2058 or lcl_CM022212.1_prot_KAF6988915.1_2059 or lcl_CM022213.1_prot_KAF6994852.1_2311 or lcl_CM022218.1_prot_KAF7028950.1_2439 or lcl_CM022225.1_prot_KAF7069888.1_142 or lcl_CM022227.1_prot_KAF7084291.1_2613 or lcl_CM022227.1_prot_KAF7084672.1_3021 or psaA_GeneID:803163_photosystem_I_P700_chlorophyll_a_apoprotein_A1) and (lcl_CM022211.1_prot_KAF6986171.1_4776 or lcl_CM022211.1_prot_KAF6986181.1_4787 or lcl_CM022213.1_prot_KAF6994833.1_2291 or lcl_CM022214.1_prot_KAF7003784.1_5810 or lcl_CM022214.1_prot_KAF7003790.1_5817 or lcl_CM022216.1_prot_KAF7019885.1_7337 or lcl_CM022217.1_prot_KAF7024370.1_4486 or lcl_CM022217.1_prot_KAF7024378.1_4494 or lcl_CM022225.1_prot_KAF7069866.1_119 or lcl_CM022226.1_prot_KAF7078799.1_2159 or lcl_CM022228.1_prot_KAF7091498.1_4165 or lcl_CM022228.1_prot_KAF7091516.1_4183 or psaI_GeneID:803175_photosystem_I_subunit_VIII) and (lcl_CM022211.1_prot_KAF6986163.1_4768 or lcl_CM022212.1_prot_KAF6989302.1_2472 or lcl_CM022213.1_prot_KAF6996340.1_3827 or lcl_CM022213.1_prot_KAF6997914.1_5441 or lcl_CM022222.1_prot_KAF7052287.1_527 or lcl_CM022225.1_prot_KAF7069861.1_114 or lcl_CM022225.1_prot_KAF7069874.1_128 or lcl_CM022225.1_prot_KAF7071702.1_2035 or lcl_CM022228.1_prot_KAF7091505.1_4172 or lcl_CM022228.1_prot_KAF7091523.1_4190 or lcl_CM022230.1_prot_KAF7102094.1_2915 or psaJ_GeneID:803186_photosystem_I_subunit_IX) and (lcl_CM022212.1_prot_KAF6987926.1_1055 or lcl_CM022213.1_prot_KAF6994952.1_2412 or lcl_CM022213.1_prot_KAF6994955.1_2415 or lcl_CM022216.1_prot_KAF7013733.1_966 or lcl_CM022218.1_prot_KAF7028959.1_2448 or lcl_CM022218.1_prot_KAF7029308.1_2804 or lcl_CM022223.1_prot_KAF7059574.1_3327 or lcl_CM022224.1_prot_KAF7065816.1_3032 or lcl_CM022224.1_prot_KAF7066001.1_3224 or lcl_CM022225.1_prot_KAF7076504.1_7010 or psaC_GeneID:803185_photosystem_I_subunit_VII) and At1g08380 and At1g30380 and At1g31330 and At1g52230 and At1g55670 and At2g20260 and At2g46820 and (lcl_CM022223.1_prot_KAF7061691.1_5521 or lcl_CM022223.1_prot_KAF7061697.1_5527 or lcl_CM022224.1_prot_KAF7068498.1_5800 or lcl_CM022225.1_prot_KAF7075490.1_5968) and At4g12800 and At5g64040) or ((lcl_CM022218.1_prot_KAF7028949.1_2438 or psaB_GeneID:803182_photosystem_I_P700_chlorophyll_a_apoprotein_A2) and (lcl_CM022212.1_prot_KAF6988914.1_2058 or lcl_CM022212.1_prot_KAF6988915.1_2059 or lcl_CM022213.1_prot_KAF6994852.1_2311 or lcl_CM022218.1_prot_KAF7028950.1_2439 or lcl_CM022225.1_prot_KAF7069888.1_142 or lcl_CM022227.1_prot_KAF7084291.1_2613 or lcl_CM022227.1_prot_KAF7084672.1_3021 or psaA_GeneID:803163_photosystem_I_P700_chlorophyll_a_apoprotein_A1) and (lcl_CM022211.1_prot_KAF6986171.1_4776 or lcl_CM022211.1_prot_KAF6986181.1_4787 or lcl_CM022213.1_prot_KAF6994833.1_2291 or lcl_CM022214.1_prot_KAF7003784.1_5810 or lcl_CM022214.1_prot_KAF7003790.1_5817 or lcl_CM022216.1_prot_KAF7019885.1_7337 or lcl_CM022217.1_prot_KAF7024370.1_4486 or lcl_CM022217.1_prot_KAF7024378.1_4494 or lcl_CM022225.1_prot_KAF7069866.1_119 or lcl_CM022226.1_prot_KAF7078799.1_2159 or lcl_CM022228.1_prot_KAF7091498.1_4165 or lcl_CM022228.1_prot_KAF7091516.1_4183 or psaI_GeneID:803175_photosystem_I_subunit_VIII) and (lcl_CM022211.1_prot_KAF6986163.1_4768 or lcl_CM022212.1_prot_KAF6989302.1_2472 or lcl_CM022213.1_prot_KAF6996340.1_3827 or lcl_CM022213.1_prot_KAF6997914.1_5441 or lcl_CM022222.1_prot_KAF7052287.1_527 or lcl_CM022225.1_prot_KAF7069861.1_114 or lcl_CM022225.1_prot_KAF7069874.1_128 or lcl_CM022225.1_prot_KAF7071702.1_2035 or lcl_CM022228.1_prot_KAF7091505.1_4172 or lcl_CM022228.1_prot_KAF7091523.1_4190 or lcl_CM022230.1_prot_KAF7102094.1_2915 or psaJ_GeneID:803186_photosystem_I_subunit_IX) and (lcl_CM022212.1_prot_KAF6987926.1_1055 or lcl_CM022213.1_prot_KAF6994952.1_2412 or lcl_CM022213.1_prot_KAF6994955.1_2415 or lcl_CM022216.1_prot_KAF7013733.1_966 or lcl_CM022218.1_prot_KAF7028959.1_2448 or lcl_CM022218.1_prot_KAF7029308.1_2804 or lcl_CM022223.1_prot_KAF7059574.1_3327 or lcl_CM022224.1_prot_KAF7065816.1_3032 or lcl_CM022224.1_prot_KAF7066001.1_3224 or lcl_CM022225.1_prot_KAF7076504.1_7010 or psaC_GeneID:803185_photosystem_I_subunit_VII) and (lcl_CM022223.1_prot_KAF7061691.1_5521 or lcl_CM022223.1_prot_KAF7061697.1_5527 or lcl_CM022224.1_prot_KAF7068498.1_5800 or lcl_CM022225.1_prot_KAF7075490.1_5968) and At1g08380 and At1g30380 and At1g31330 and At1g55670 and At2g46820 and At3g16140 and At4g12800 and At4g28750 and At5g64040) or ((lcl_CM022218.1_prot_KAF7028949.1_2438 or psaB_GeneID:803182_photosystem_I_P700_chlorophyll_a_apoprotein_A2) and (lcl_CM022212.1_prot_KAF6988914.1_2058 or lcl_CM022212.1_prot_KAF6988915.1_2059 or lcl_CM022213.1_prot_KAF6994852.1_2311 or lcl_CM022218.1_prot_KAF7028950.1_2439 or lcl_CM022225.1_prot_KAF7069888.1_142 or lcl_CM022227.1_prot_KAF7084291.1_2613 or lcl_CM022227.1_prot_KAF7084672.1_3021 or psaA_GeneID:803163_photosystem_I_P700_chlorophyll_a_apoprotein_A1) and (lcl_CM022211.1_prot_KAF6986171.1_4776 or lcl_CM022211.1_prot_KAF6986181.1_4787 or lcl_CM022213.1_prot_KAF6994833.1_2291 or lcl_CM022214.1_prot_KAF7003784.1_5810 or lcl_CM022214.1_prot_KAF7003790.1_5817 or lcl_CM022216.1_prot_KAF7019885.1_7337 or lcl_CM022217.1_prot_KAF7024370.1_4486 or lcl_CM022217.1_prot_KAF7024378.1_4494 or lcl_CM022225.1_prot_KAF7069866.1_119 or lcl_CM022226.1_prot_KAF7078799.1_2159 or lcl_CM022228.1_prot_KAF7091498.1_4165 or lcl_CM022228.1_prot_KAF7091516.1_4183 or psaI_GeneID:803175_photosystem_I_subunit_VIII) and (lcl_CM022211.1_prot_KAF6986163.1_4768 or lcl_CM022212.1_prot_KAF6989302.1_2472 or lcl_CM022213.1_prot_KAF6996340.1_3827 or lcl_CM022213.1_prot_KAF6997914.1_5441 or lcl_CM022222.1_prot_KAF7052287.1_527 or lcl_CM022225.1_prot_KAF7069861.1_114 or lcl_CM022225.1_prot_KAF7069874.1_128 or lcl_CM022225.1_prot_KAF7071702.1_2035 or lcl_CM022228.1_prot_KAF7091505.1_4172 or lcl_CM022228.1_prot_KAF7091523.1_4190 or lcl_CM022230.1_prot_KAF7102094.1_2915 or psaJ_GeneID:803186_photosystem_I_subunit_IX) and (lcl_CM022212.1_prot_KAF6987926.1_1055 or lcl_CM022213.1_prot_KAF6994952.1_2412 or lcl_CM022213.1_prot_KAF6994955.1_2415 or lcl_CM022216.1_prot_KAF7013733.1_966 or lcl_CM022218.1_prot_KAF7028959.1_2448 or lcl_CM022218.1_prot_KAF7029308.1_2804 or lcl_CM022223.1_prot_KAF7059574.1_3327 or lcl_CM022224.1_prot_KAF7065816.1_3032 or lcl_CM022224.1_prot_KAF7066001.1_3224 or lcl_CM022225.1_prot_KAF7076504.1_7010 or psaC_GeneID:803185_photosystem_I_subunit_VII) and At1g08380 and At1g30380 and At1g31330 and At1g55670 and At2g20260 and At2g46820 and At3g16140 and (lcl_CM022223.1_prot_KAF7061691.1_5521 or lcl_CM022223.1_prot_KAF7061697.1_5527 or lcl_CM022224.1_prot_KAF7068498.1_5800 or lcl_CM022225.1_prot_KAF7075490.1_5968) and At4g12800 and At5g64040) or ((lcl_CM022218.1_prot_KAF7028949.1_2438 or psaB_GeneID:803182_photosystem_I_P700_chlorophyll_a_apoprotein_A2) and (lcl_CM022212.1_prot_KAF6988914.1_2058 or lcl_CM022212.1_prot_KAF6988915.1_2059 or lcl_CM022213.1_prot_KAF6994852.1_2311 or lcl_CM022218.1_prot_KAF7028950.1_2439 or lcl_CM022225.1_prot_KAF7069888.1_142 or lcl_CM022227.1_prot_KAF7084291.1_2613 or lcl_CM022227.1_prot_KAF7084672.1_3021 or psaA_GeneID:803163_photosystem_I_P700_chlorophyll_a_apoprotein_A1) and (lcl_CM022211.1_prot_KAF6986171.1_4776 or lcl_CM022211.1_prot_KAF6986181.1_4787 or lcl_CM022213.1_prot_KAF6994833.1_2291 or lcl_CM022214.1_prot_KAF7003784.1_5810 or lcl_CM022214.1_prot_KAF7003790.1_5817 or lcl_CM022216.1_prot_KAF7019885.1_7337 or lcl_CM022217.1_prot_KAF7024370.1_4486 or lcl_CM022217.1_prot_KAF7024378.1_4494 or lcl_CM022225.1_prot_KAF7069866.1_119 or lcl_CM022226.1_prot_KAF7078799.1_2159 or lcl_CM022228.1_prot_KAF7091498.1_4165 or lcl_CM022228.1_prot_KAF7091516.1_4183 or psaI_GeneID:803175_photosystem_I_subunit_VIII) and (lcl_CM022211.1_prot_KAF6986163.1_4768 or lcl_CM022212.1_prot_KAF6989302.1_2472 or lcl_CM022213.1_prot_KAF6996340.1_3827 or lcl_CM022213.1_prot_KAF6997914.1_5441 or lcl_CM022222.1_prot_KAF7052287.1_527 or lcl_CM022225.1_prot_KAF7069861.1_114 or lcl_CM022225.1_prot_KAF7069874.1_128 or lcl_CM022225.1_prot_KAF7071702.1_2035 or lcl_CM022228.1_prot_KAF7091505.1_4172 or lcl_CM022228.1_prot_KAF7091523.1_4190 or lcl_CM022230.1_prot_KAF7102094.1_2915 or psaJ_GeneID:803186_photosystem_I_subunit_IX) and (lcl_CM022212.1_prot_KAF6987926.1_1055 or lcl_CM022213.1_prot_KAF6994952.1_2412 or lcl_CM022213.1_prot_KAF6994955.1_2415 or lcl_CM022216.1_prot_KAF7013733.1_966 or lcl_CM022218.1_prot_KAF7028959.1_2448 or lcl_CM022218.1_prot_KAF7029308.1_2804 or lcl_CM022223.1_prot_KAF7059574.1_3327 or lcl_CM022224.1_prot_KAF7065816.1_3032 or lcl_CM022224.1_prot_KAF7066001.1_3224 or lcl_CM022225.1_prot_KAF7076504.1_7010 or psaC_GeneID:803185_photosystem_I_subunit_VII) and At1g08380 and At1g30380 and At1g31330 and At1g52230 and At1g55670 and At2g46820 and (lcl_CM022223.1_prot_KAF7061691.1_5521 or lcl_CM022223.1_prot_KAF7061697.1_5527 or lcl_CM022224.1_prot_KAF7068498.1_5800 or lcl_CM022225.1_prot_KAF7075490.1_5968) and At4g12800 and At4g28750 and At5g64040) or ((lcl_CM022218.1_prot_KAF7028949.1_2438 or psaB_GeneID:803182_photosystem_I_P700_chlorophyll_a_apoprotein_A2) and (lcl_CM022212.1_prot_KAF6988914.1_2058 or lcl_CM022212.1_prot_KAF6988915.1_2059 or lcl_CM022213.1_prot_KAF6994852.1_2311 or lcl_CM022218.1_prot_KAF7028950.1_2439 or lcl_CM022225.1_prot_KAF7069888.1_142 or lcl_CM022227.1_prot_KAF7084291.1_2613 or lcl_CM022227.1_prot_KAF7084672.1_3021 or psaA_GeneID:803163_photosystem_I_P700_chlorophyll_a_apoprotein_A1) and (lcl_CM022211.1_prot_KAF6986171.1_4776 or lcl_CM022211.1_prot_KAF6986181.1_4787 or lcl_CM022213.1_prot_KAF6994833.1_2291 or lcl_CM022214.1_prot_KAF7003784.1_5810 or lcl_CM022214.1_prot_KAF7003790.1_5817 or lcl_CM022216.1_prot_KAF7019885.1_7337 or lcl_CM022217.1_prot_KAF7024370.1_4486 or lcl_CM022217.1_prot_KAF7024378.1_4494 or lcl_CM022225.1_prot_KAF7069866.1_119 or lcl_CM022226.1_prot_KAF7078799.1_2159 or lcl_CM022228.1_prot_KAF7091498.1_4165 or lcl_CM022228.1_prot_KAF7091516.1_4183 or psaI_GeneID:803175_photosystem_I_subunit_VIII) and (lcl_CM022211.1_prot_KAF6986163.1_4768 or lcl_CM022212.1_prot_KAF6989302.1_2472 or lcl_CM022213.1_prot_KAF6996340.1_3827 or lcl_CM022213.1_prot_KAF6997914.1_5441 or lcl_CM022222.1_prot_KAF7052287.1_527 or lcl_CM022225.1_prot_KAF7069861.1_114 or lcl_CM022225.1_prot_KAF7069874.1_128 or lcl_CM022225.1_prot_KAF7071702.1_2035 or lcl_CM022228.1_prot_KAF7091505.1_4172 or lcl_CM022228.1_prot_KAF7091523.1_4190 or lcl_CM022230.1_prot_KAF7102094.1_2915 or psaJ_GeneID:803186_photosystem_I_subunit_IX) and (lcl_CM022212.1_prot_KAF6987926.1_1055 or lcl_CM022213.1_prot_KAF6994952.1_2412 or lcl_CM022213.1_prot_KAF6994955.1_2415 or lcl_CM022216.1_prot_KAF7013733.1_966 or lcl_CM022218.1_prot_KAF7028959.1_2448 or lcl_CM022218.1_prot_KAF7029308.1_2804 or lcl_CM022223.1_prot_KAF7059574.1_3327 or lcl_CM022224.1_prot_KAF7065816.1_3032 or lcl_CM022224.1_prot_KAF7066001.1_3224 or lcl_CM022225.1_prot_KAF7076504.1_7010 or psaC_GeneID:803185_photosystem_I_subunit_VII) and At1g08380 and At1g30380 and At1g31330 and At1g55670 and At2g46820 and At3g16140 and (lcl_CM022223.1_prot_KAF7061691.1_5521 or lcl_CM022223.1_prot_KAF7061697.1_5527 or lcl_CM022224.1_prot_KAF7068498.1_5800 or lcl_CM022225.1_prot_KAF7075490.1_5968) and At4g12800 and At4g28750 and At5g64040)

6. Ferredoxin:NADP+ oxidoreductase, EC 1.18.1.2
   Nicotinamide adenine dinucleotide phosphate + H+, proton + 2 Reduced ferredoxin <-> Nicotinamide adenine dinucleotide phosphate - reduced + 2 Oxidized ferredoxin  (chloroplast)
   Genes: At1g20020 and (lcl_CM022226.1_prot_KAF7076812.1_110 or lcl_CM022227.1_prot_KAF7081965.1_194 or lcl_CM022228.1_prot_KAF7087602.1_140 or lcl_CM022229.1_prot_KAF7092683.1_243)

7. ferredoxin---quinone oxidoreductase (H+-translocating); NDH-1L complex; 7.1.1.10, EC 7.1.1.-
   6 H+, proton [chloroplast] + 2 Reduced ferredoxin [chloroplast] + Plastoquinone-9 [chloroplast] -> 2 Oxidized ferredoxin [chloroplast] + Plastoquinol-9 [chloroplast] + 4 H+, proton [thylakoidLumen]
   Genes: lcl_CM022211.1_prot_KAF6981639.1_115 or lcl_CM022211.1_prot_KAF6983476.1_2013 or lcl_CM022211.1_prot_KAF6986173.1_4778 or lcl_CM022212.1_prot_KAF6987038.1_132 or lcl_CM022212.1_prot_KAF6991722.1_4958 or lcl_CM022213.1_prot_KAF6992645.1_33 or lcl_CM022213.1_prot_KAF6992646.1_34 or lcl_CM022213.1_prot_KAF6994268.1_1700 or lcl_CM022213.1_prot_KAF6994854.1_2313 or lcl_CM022213.1_prot_KAF6994967.1_2428 or lcl_CM022213.1_prot_KAF6995238.1_2700 or lcl_CM022216.1_prot_KAF7015735.1_3042 or lcl_CM022216.1_prot_KAF7015749.1_3056 or lcl_CM022216.1_prot_KAF7015756.1_3063 or lcl_CM022216.1_prot_KAF7020008.1_7463 or lcl_CM022217.1_prot_KAF7026211.1_6411 or lcl_CM022218.1_prot_KAF7028226.1_1691 or lcl_CM022218.1_prot_KAF7028952.1_2441 or lcl_CM022218.1_prot_KAF7028953.1_2442 or lcl_CM022218.1_prot_KAF7028958.1_2447 or lcl_CM022218.1_prot_KAF7028961.1_2450 or lcl_CM022218.1_prot_KAF7033524.1_7150 or lcl_CM022219.1_prot_KAF7040511.1_6638 or lcl_CM022220.1_prot_KAF7042873.1_1986 or lcl_CM022221.1_prot_KAF7049901.1_3080 or lcl_CM022222.1_prot_KAF7053705.1_1994 or lcl_CM022224.1_prot_KAF7069054.1_6378 or lcl_CM022225.1_prot_KAF7069849.1_101 or lcl_CM022225.1_prot_KAF7069870.1_123 or lcl_CM022225.1_prot_KAF7069886.1_140 or lcl_CM022225.1_prot_KAF7074421.1_4854 or lcl_CM022225.1_prot_KAF7075391.1_5865 or lcl_CM022226.1_prot_KAF7078058.1_1396 or lcl_CM022226.1_prot_KAF7078922.1_2282 or lcl_CM022228.1_prot_KAF7089327.1_1935 or lcl_CM022229.1_prot_KAF7095881.1_3552 or lcl_CM022230.1_prot_KAF7100242.1_1000 or lcl_CM022230.1_prot_KAF7100378.1_1136 or lcl_CM022230.1_prot_KAF7103169.1_4032 or lcl_CM022231.1_prot_KAF7108939.1_3531 or ndhA_GeneID:4074846_NADH_dehydrogenase_subunit_1 or ndhA_GeneID:803191_NADH_dehydrogenase_subunit_1 or ndhB_GeneID:803158_NADH_dehydrogenase_subunit_2 or ndhB_GeneID:803213_NADH_dehydrogenase_subunit_2 or ndhC_GeneID:803087_NADH_dehydrogenase_subunit_3 or ndhD_GeneID:803119_NADH_dehydrogenase_subunit_4 or ndhH_GeneID:803138_NADH_dehydrogenase_subunit_7 or ndhI_GeneID:803107_NADH_dehydrogenase_subunit_I or ndhJ_GeneID:803097_NADH_dehydrogenase_subunit_J or ndhK_GeneID:803151_NADH_dehydrogenase_subunit_K